A KEGG organism pathway
Organism: Bradyrhizobium septentrionale (Prokaryotes > Bacteria > Alphaproteobacteria > Bradyrhizobium) (part 1 of 3)
The steps and any description are KEGG's general ones. This genome's genes are matched to them by orthology.

## Reaction sequence 1
1. Pyruvate <=> (S)-2-Acetolactate. (S)-2-Acetolactate + CO2 <=> 2 Pyruvate (R00226, EC 2.2.1.6). Catalysed by acetolactate synthase I/II/III large subunit: HAP48_0002405, HAP48_0012595, HAP48_0025390, HAP48_0025750, HAP48_0030750, HAP48_0034200; acetolactate synthase I/III small subunit: ilvN (HAP48_0002395).
2. (S)-2-Acetolactate <=> 3-Hydroxy-3-methyl-2-oxobutanoic acid (R05071, EC 1.1.1.86). Catalysed by ketol-acid reductoisomerase: ilvC (HAP48_0002375).
3. 3-Hydroxy-3-methyl-2-oxobutanoic acid <=> (R)-2,3-Dihydroxy-3-methylbutanoate. (R)-2,3-Dihydroxy-3-methylbutanoate + NADP+ <=> 3-Hydroxy-3-methyl-2-oxobutanoic acid + NADPH + H+ (R04440, EC 1.1.1.86). Catalysed by ketol-acid reductoisomerase: ilvC.
  Alternative to steps 2-3: (S)-2-Acetolactate => (R)-2,3-Dihydroxy-3-methylbutanoate. (R)-2,3-Dihydroxy-3-methylbutanoate + NADP+ <=> (S)-2-Acetolactate + NADPH + H+ (R04439, EC 1.1.1.86). Catalysed by ketol-acid reductoisomerase: ilvC.
4. (R)-2,3-Dihydroxy-3-methylbutanoate <=> 3-Methyl-2-oxobutanoic acid. (R)-2,3-Dihydroxy-3-methylbutanoate <=> 3-Methyl-2-oxobutanoic acid + H2O (R04441, EC 4.2.1.9). Catalysed by dihydroxy-acid dehydratase: ilvD (HAP48_0032085), ilvD (HAP48_0039215).
5. 3-Methyl-2-oxobutanoic acid <=> L-Valine. L-Valine + 2-Oxoglutarate <=> 3-Methyl-2-oxobutanoic acid + L-Glutamate (R01214, EC 2.6.1.42). Catalysed by branched-chain amino acid aminotransferase: HAP48_0022400.
6. New starting compound: 2-Oxobutanoate <=> (S)-2-Aceto-2-hydroxybutanoate. Pyruvate + 2-Oxobutanoate <=> (S)-2-Aceto-2-hydroxybutanoate + CO2 (R08648, EC 2.2.1.6). Catalysed by acetolactate synthase I/II/III large subunit: HAP48_0002405, HAP48_0012595, HAP48_0025390, HAP48_0025750, HAP48_0030750, HAP48_0034200; acetolactate synthase I/III small subunit: ilvN.
7. (S)-2-Aceto-2-hydroxybutanoate <=> (R)-3-Hydroxy-3-methyl-2-oxopentanoate (R05069, EC 1.1.1.86). Catalysed by ketol-acid reductoisomerase: ilvC.
8. (R)-3-Hydroxy-3-methyl-2-oxopentanoate <=> (R)-2,3-Dihydroxy-3-methylpentanoate. (R)-2,3-Dihydroxy-3-methylpentanoate + NADP+ <=> (R)-3-Hydroxy-3-methyl-2-oxopentanoate + NADPH + H+ (R05068, EC 1.1.1.86). Catalysed by ketol-acid reductoisomerase: ilvC.
9. (R)-2,3-Dihydroxy-3-methylpentanoate <=> (S)-3-Methyl-2-oxopentanoic acid. (R)-2,3-Dihydroxy-3-methylpentanoate <=> (S)-3-Methyl-2-oxopentanoic acid + H2O (R05070, EC 4.2.1.9). Catalysed by dihydroxy-acid dehydratase: ilvD.
10. (S)-3-Methyl-2-oxopentanoic acid <=> L-Isoleucine. L-Isoleucine + 2-Oxoglutarate <=> (S)-3-Methyl-2-oxopentanoic acid + L-Glutamate (R02199, EC 2.6.1.42). Catalysed by branched-chain amino acid aminotransferase: HAP48_0022400.

## Reaction sequence 2
1. 5-Phospho-alpha-D-ribose 1-diphosphate <=> 1-(5-Phospho-D-ribosyl)-ATP. 1-(5-Phospho-D-ribosyl)-ATP + Diphosphate <=> ATP + 5-Phospho-alpha-D-ribose 1-diphosphate (R01071, EC 2.4.2.17). Catalysed by ATP phosphoribosyltransferase: hisG (HAP48_0022085); ATP phosphoribosyltransferase regulatory subunit: HAP48_0022090.
2. 1-(5-Phospho-D-ribosyl)-ATP <=> Phosphoribosyl-AMP. 1-(5-Phospho-D-ribosyl)-ATP + H2O <=> Phosphoribosyl-AMP + Diphosphate (R04035, EC 3.6.1.31). Catalysed by phosphoribosyl-ATP pyrophosphohydrolase: HAP48_0015430, hisE (HAP48_0020380).
3. Phosphoribosyl-AMP <=> 5-(5-Phospho-D-ribosylaminoformimino)-1-(5-phosphoribosyl)-imidazole-4-carboxamide. Phosphoribosyl-AMP + H2O <=> 5-(5-Phospho-D-ribosylaminoformimino)-1-(5-phosphoribosyl)-imidazole-4-carboxamide (R04037, EC 3.5.4.19). Catalysed by phosphoribosyl-AMP cyclohydrolase: hisI (HAP48_0045160).
4. 5-(5-Phospho-D-ribosylaminoformimino)-1-(5-phosphoribosyl)-imidazole-4-carboxamide <=> N-(5'-Phospho-D-1'-ribulosylformimino)-5-amino-1-(5''-phospho-D-ribosyl)-4-imidazolecarboxamide (R04640, EC 5.3.1.16). Catalysed by phosphoribosylformimino-5-aminoimidazole carboxamide ribotide isomerase: hisA (HAP48_0015420).
5. N-(5'-Phospho-D-1'-ribulosylformimino)-5-amino-1-(5''-phospho-D-ribosyl)-4-imidazolecarboxamide <=> D-erythro-1-(Imidazol-4-yl)glycerol 3-phosphate. N-(5'-Phospho-D-1'-ribulosylformimino)-5-amino-1-(5''-phospho-D-ribosyl)-4-imidazolecarboxamide + L-Glutamine <=> D-erythro-1-(Imidazol-4-yl)glycerol 3-phosphate + 1-(5'-Phosphoribosyl)-5-amino-4-imidazolecarboxamide + L-Glutamate (R04558, EC 4.3.2.10). Catalysed by imidazole glycerol-phosphate synthase subunit HisF: hisF (HAP48_0015425); imidazole glycerol-phosphate synthase subunit HisH: hisH (HAP48_0015415).
6. D-erythro-1-(Imidazol-4-yl)glycerol 3-phosphate <=> 3-(Imidazol-4-yl)-2-oxopropyl phosphate. D-erythro-1-(Imidazol-4-yl)glycerol 3-phosphate <=> 3-(Imidazol-4-yl)-2-oxopropyl phosphate + H2O (R03457, EC 4.2.1.19). Catalysed by imidazoleglycerol-phosphate dehydratase: hisB (HAP48_0015405).
7. 3-(Imidazol-4-yl)-2-oxopropyl phosphate <=> L-Histidinol phosphate. L-Histidinol phosphate + 2-Oxoglutarate <=> 3-(Imidazol-4-yl)-2-oxopropyl phosphate + L-Glutamate (R03243, EC 2.6.1.9). Catalysed by histidinol-phosphate aminotransferase: hisC (HAP48_0010035), hisC (HAP48_0025605).
8. L-Histidinol phosphate <=> L-Histidinol. L-Histidinol phosphate + H2O <=> L-Histidinol + Orthophosphate (R03013, EC 3.1.3.15). Catalysed by histidinol-phosphatase: hisN (HAP48_0021170).
9. L-Histidinol <=> L-Histidinal. L-Histidinol + NAD+ <=> L-Histidinal + NADH + H+ (R03012, EC 1.1.1.23). Catalysed by histidinol dehydrogenase: hisD (HAP48_0011530).
10. L-Histidinal <=> L-Histidine. L-Histidinal + H2O + NAD+ <=> L-Histidine + NADH + H+ (R01163, EC 1.1.1.23). Catalysed by histidinol dehydrogenase: hisD.

## Reaction sequence 3
1. Phosphoenolpyruvate + D-Erythrose 4-phosphate <=> 2-Dehydro-3-deoxy-D-arabino-heptonate 7-phosphate. Phosphoenolpyruvate + D-Erythrose 4-phosphate + H2O <=> 2-Dehydro-3-deoxy-D-arabino-heptonate 7-phosphate + Orthophosphate (R01826, EC 2.5.1.54). Catalysed by 3-deoxy-7-phosphoheptulonate synthase: HAP48_0034030, HAP48_0037225.
2. 2-Dehydro-3-deoxy-D-arabino-heptonate 7-phosphate <=> 3-Dehydroquinate. 2-Dehydro-3-deoxy-D-arabino-heptonate 7-phosphate <=> 3-Dehydroquinate + Orthophosphate (R03083, EC 4.2.3.4). Catalysed by 3-dehydroquinate synthase: aroB (HAP48_0017745).
3. 3-Dehydroquinate <=> 3-Dehydroshikimate. 3-Dehydroquinate <=> 3-Dehydroshikimate + H2O (R03084, EC 4.2.1.10). Catalysed by 3-dehydroquinate dehydratase II: aroQ (HAP48_0036805).
4. 3-Dehydroshikimate <=> Shikimate. Shikimate + NADP+ <=> 3-Dehydroshikimate + NADPH + H+ (R02413, EC 1.1.1.25). Catalysed by shikimate dehydrogenase: HAP48_0008825.
5. Shikimate <=> Shikimate 3-phosphate. ATP + Shikimate <=> ADP + Shikimate 3-phosphate (R02412, EC 2.7.1.71). Catalysed by shikimate kinase: HAP48_0017740.
6. Shikimate 3-phosphate <=> 5-O-(1-Carboxyvinyl)-3-phosphoshikimate. Phosphoenolpyruvate + Shikimate 3-phosphate <=> Orthophosphate + 5-O-(1-Carboxyvinyl)-3-phosphoshikimate (R03460, EC 2.5.1.19). Catalysed by 3-phosphoshikimate 1-carboxyvinyltransferase: aroA (HAP48_0016040).
7. 5-O-(1-Carboxyvinyl)-3-phosphoshikimate <=> Chorismate. 5-O-(1-Carboxyvinyl)-3-phosphoshikimate <=> Chorismate + Orthophosphate (R01714, EC 4.2.3.5). Catalysed by chorismate synthase: aroC (HAP48_0028920).

## Reaction sequence 4
1. Chorismate <=> Anthranilate. Chorismate + Ammonia <=> Anthranilate + Pyruvate + H2O (R00985, EC 4.1.3.27). Catalysed by anthranilate synthase: HAP48_0006795. Alternatively: Chorismate + L-Glutamine <=> Anthranilate + Pyruvate + L-Glutamate (R00986, EC 4.1.3.27). Catalysed by anthranilate synthase: HAP48_0006795.
2. Anthranilate <=> N-(5-Phospho-D-ribosyl)anthranilate. N-(5-Phospho-D-ribosyl)anthranilate + Diphosphate <=> Anthranilate + 5-Phospho-alpha-D-ribose 1-diphosphate (R01073, EC 2.4.2.18). Catalysed by anthranilate phosphoribosyltransferase: trpD (HAP48_0005990), trpD (HAP48_0040205).
3. N-(5-Phospho-D-ribosyl)anthranilate <=> 1-(2-Carboxyphenylamino)-1-deoxy-D-ribulose 5-phosphate (R03509, EC 5.3.1.24). Catalysed by phosphoribosylanthranilate isomerase: HAP48_0016075, HAP48_0031860.
4. 1-(2-Carboxyphenylamino)-1-deoxy-D-ribulose 5-phosphate <=> Indoleglycerol phosphate. 1-(2-Carboxyphenylamino)-1-deoxy-D-ribulose 5-phosphate <=> Indoleglycerol phosphate + CO2 + H2O (R03508, EC 4.1.1.48). Catalysed by indole-3-glycerol phosphate synthase: trpC (HAP48_0040210).
5. Indoleglycerol phosphate <=> L-Tryptophan. L-Serine + Indoleglycerol phosphate <=> L-Tryptophan + D-Glyceraldehyde 3-phosphate + H2O (R02722, EC 4.2.1.20). Catalysed by tryptophan synthase alpha chain: trpA (HAP48_0016085); tryptophan synthase beta chain: trpB (HAP48_0016080).

## Reaction sequence 5
1. Acetyl-CoA + Oxaloacetate <=> Citrate. Citrate + CoA <=> Acetyl-CoA + H2O + Oxaloacetate (R00351, EC 2.3.3.1, 2.3.3.5). Catalysed by citrate synthase: HAP48_0017770, HAP48_0017775, gltA (HAP48_0040380); 2-methylcitrate synthase: prpC (HAP48_0038500).
2. Citrate <=> cis-Aconitate. Citrate <=> cis-Aconitate + H2O (R01325, EC 4.2.1.3). Catalysed by aconitate hydratase: acnA (HAP48_0014235).
3. cis-Aconitate <=> Isocitrate. Isocitrate <=> cis-Aconitate + H2O (R01900, EC 4.2.1.3). Catalysed by aconitate hydratase: acnA.
4. Isocitrate <=> Glyoxylate. Isocitrate <=> Succinate + Glyoxylate (R00479, EC 4.1.3.1). Catalysed by isocitrate/methylisocitrate lyase: HAP48_0027790.
5. Acetyl-CoA + Glyoxylate <=> (S)-Malate. (S)-Malate + CoA <=> Acetyl-CoA + H2O + Glyoxylate (R00472, EC 2.3.3.9). Catalysed by malate synthase: HAP48_0020055.
6. (S)-Malate <=> Oxaloacetate. (S)-Malate + NAD+ <=> Oxaloacetate + NADH + H+ (R00342, EC 1.1.1.37). Catalysed by malate dehydrogenase: mdh (HAP48_0014185), HAP48_0048970.

## Reaction sequence 6
1. L-Aspartate <=> 4-Phospho-L-aspartate. ATP + L-Aspartate <=> ADP + 4-Phospho-L-aspartate (R00480, EC 2.7.2.4). Catalysed by aspartate kinase: HAP48_0017590, HAP48_0040115.
2. 4-Phospho-L-aspartate <=> L-Aspartate 4-semialdehyde. L-Aspartate 4-semialdehyde + Orthophosphate + NADP+ <=> 4-Phospho-L-aspartate + NADPH + H+ (R02291, EC 1.2.1.11). Catalysed by aspartate-semialdehyde dehydrogenase: HAP48_0014440, HAP48_0038810.
3. L-Aspartate 4-semialdehyde <=> L-Homoserine. L-Homoserine + NAD+ <=> L-Aspartate 4-semialdehyde + NADH + H+ (R01773, EC 1.1.1.3). Catalysed by homoserine dehydrogenase: HAP48_0037130. Alternatively: L-Homoserine + NADP+ <=> L-Aspartate 4-semialdehyde + NADPH + H+ (R01775, EC 1.1.1.3). Catalysed by homoserine dehydrogenase: HAP48_0037130.
4. L-Homoserine <=> O-Phospho-L-homoserine. ATP + L-Homoserine <=> ADP + O-Phospho-L-homoserine (R01771, EC 2.7.1.39). Catalysed by homoserine kinase type II: HAP48_0020325.
5. O-Phospho-L-homoserine <=> L-Threonine. O-Phospho-L-homoserine + H2O <=> L-Threonine + Orthophosphate (R01466, EC 4.2.3.1). Catalysed by threonine synthase: thrC (HAP48_0011690), HAP48_0013915, HAP48_0040040.

## Reaction sequence 7
1. D-Glucose 1-phosphate <=> ADP-glucose. ATP + D-Glucose 1-phosphate <=> Diphosphate + ADP-glucose (R00948, EC 2.7.7.27). Catalysed by glucose-1-phosphate adenylyltransferase: glgC (HAP48_0027950).
2. ADP-glucose <=> Amylose. ADP-glucose + Amylose <=> ADP + Amylose (R02421, EC 2.4.1.21). Catalysed by starch synthase: glgA (HAP48_0027945), glgA (HAP48_0029795).
3. Amylose <=> Starch (R02110, EC 2.4.1.18). Catalysed by 1,4-alpha-glucan branching enzyme: glgB (HAP48_0003760).
4. Starch <=> Maltodextrin. Starch + n H2O <=> (n+1) Maltodextrin (R11261, EC 3.2.1.68). Catalysed by isoamylase: glgX (HAP48_0003765), glgX (HAP48_0012420).
5. Maltodextrin <=> 1-alpha-D-[(1->4)-alpha-D-Glucosyl](n-1)-alpha-D-glucopyranoside (R01824, EC 5.4.99.15). Catalysed by (1->4)-alpha-D-glucan 1-alpha-D-glucosylmutase: treY (HAP48_0003775).
6. 1-alpha-D-[(1->4)-alpha-D-Glucosyl](n-1)-alpha-D-glucopyranoside <=> alpha,alpha-Trehalose. 1-alpha-D-[(1->4)-alpha-D-Glucosyl](n-1)-alpha-D-glucopyranoside + H2O <=> alpha,alpha-Trehalose + Maltodextrin (R11256, EC 3.2.1.141). Catalysed by maltooligosyltrehalose trehalohydrolase: treZ (HAP48_0003770).

## Reaction sequence 8
1. L-Valine <=> 3-Methyl-2-oxobutanoic acid. Reaction R01214 (HAP48_0022400), as in step 5 of reaction sequence 1.
2. 3-Methyl-2-oxobutanoic acid <=> 2-Dehydropantoate. 5,10-Methylenetetrahydrofolate + 3-Methyl-2-oxobutanoic acid + H2O <=> Tetrahydrofolate + 2-Dehydropantoate (R01226, EC 2.1.2.11). Catalysed by 3-methyl-2-oxobutanoate hydroxymethyltransferase: panB (HAP48_0035785).
3. 2-Dehydropantoate <=> (R)-Pantoate. (R)-Pantoate + NADP+ <=> 2-Dehydropantoate + NADPH + H+ (R02472, EC 1.1.1.169). Catalysed by 2-dehydropantoate 2-reductase: HAP48_0002300, HAP48_0007835, panE (HAP48_0015020), HAP48_0018085, HAP48_0018255, HAP48_0032030.
4. New starting compound: L-Aspartate <=> beta-Alanine. L-Aspartate <=> beta-Alanine + CO2 (R00489, EC 4.1.1.11). Catalysed by aspartate 1-decarboxylase: HAP48_0036615.
5. (R)-Pantoate + beta-Alanine <=> Pantothenate. ATP + (R)-Pantoate + beta-Alanine <=> AMP + Diphosphate + Pantothenate (R02473, EC 6.3.2.1). Catalysed by pantoate--beta-alanine ligase: panC (HAP48_0042120).

## Reaction sequence 9
1. 3-Methyl-2-oxobutanoic acid + Acetyl-CoA <=> alpha-Isopropylmalate. alpha-Isopropylmalate + CoA <=> Acetyl-CoA + 3-Methyl-2-oxobutanoic acid + H2O (R01213, EC 2.3.3.13). Catalysed by 2-isopropylmalate synthase: HAP48_0002190, cimA (HAP48_0034070).
2. alpha-Isopropylmalate <=> (2R,3S)-3-Isopropylmalate. alpha-Isopropylmalate <=> 2-Isopropylmaleate + H2O (R03968, EC 4.2.1.33). Catalysed by 3-isopropylmalate/(R)-2-methylmalate dehydratase large subunit: leuC (HAP48_0007480), leuC (HAP48_0014360), HAP48_0044350; 3-isopropylmalate/(R)-2-methylmalate dehydratase small subunit: leuD (HAP48_0007475), leuD (HAP48_0014410), HAP48_0044355. Then: (2R,3S)-3-Isopropylmalate <=> 2-Isopropylmaleate + H2O (R04001, EC 4.2.1.33). Catalysed by 3-isopropylmalate/(R)-2-methylmalate dehydratase large subunit: leuC, HAP48_0044350; 3-isopropylmalate/(R)-2-methylmalate dehydratase small subunit: leuD, HAP48_0044355.
3. (2R,3S)-3-Isopropylmalate => 4-Methyl-2-oxopentanoate. (2R,3S)-3-Isopropylmalate + NAD+ <=> (2S)-2-Isopropyl-3-oxosuccinate + NADH + H+ (R04426, EC 1.1.1.85). Catalysed by 3-isopropylmalate dehydrogenase: leuB (HAP48_0007470), leuB (HAP48_0014455), HAP48_0029835. Then: 4-Methyl-2-oxopentanoate + CO2 <=> (2S)-2-Isopropyl-3-oxosuccinate (R01652). Non-enzymatic.

## Reaction sequence 10
1. D-Glucose 1-phosphate <=> dTDP-glucose. dTTP + D-Glucose 1-phosphate <=> Diphosphate + dTDP-glucose (R02328, EC 2.7.7.24). Catalysed by glucose-1-phosphate thymidylyltransferase: rfbA (HAP48_0031650), rfbA (HAP48_0047545).
2. dTDP-glucose <=> dTDP-4-oxo-6-deoxy-D-glucose. dTDP-glucose <=> dTDP-4-oxo-6-deoxy-D-glucose + H2O (R06513, EC 4.2.1.46). Catalysed by dTDP-glucose 4,6-dehydratase: rfbB (HAP48_0031645), rfbB (HAP48_0047540).
3. dTDP-4-oxo-6-deoxy-D-glucose <=> dTDP-4-dehydro-beta-L-rhamnose (R06514, EC 5.1.3.13). Catalysed by dTDP-4-dehydrorhamnose 3,5-epimerase: rfbC (HAP48_0031655).
4. dTDP-4-dehydro-beta-L-rhamnose <=> dTDP-L-rhamnose. dTDP-L-rhamnose + NADP+ <=> dTDP-4-dehydro-beta-L-rhamnose + NADPH + H+ (R02777, EC 1.1.1.133). Catalysed by dTDP-4-dehydrorhamnose reductase: rfbD (HAP48_0031660).

## Reaction sequence 11 (genes listed for only part of it)
1. D-Ribulose 1,5-bisphosphate <=> 2-Phosphoglycolate + 3-Phospho-D-glycerate. D-Ribulose 1,5-bisphosphate + Oxygen <=> 3-Phospho-D-glycerate + 2-Phosphoglycolate (R03140, EC 4.1.1.39). Catalysed by ribulose-bisphosphate carboxylase large chain: HAP48_0032235; ribulose-bisphosphate carboxylase small chain: HAP48_0032240.
2. 2-Phosphoglycolate <=> Glycolate. 2-Phosphoglycolate + H2O <=> Glycolate + Orthophosphate (R01334, EC 3.1.3.18). Catalysed by phosphoglycolate phosphatase: HAP48_0003310, HAP48_0033990, HAP48_0048930.
3. Glycolate + Oxygen <=> Glyoxylate + Hydrogen peroxide (R00475, EC 1.1.3.15). Catalysed by glycolate dehydrogenase FAD-linked subunit: HAP48_0021880; glycolate dehydrogenase FAD-binding subunit: HAP48_0021910; glycolate dehydrogenase iron-sulfur subunit: glcF (HAP48_0021915).
4. Hydrogen peroxide <=> Oxygen. 2 Hydrogen peroxide <=> Oxygen + 2 H2O (R00009, EC 1.11.1.6). Catalysed by catalase: HAP48_0002135, HAP48_0015245.
5. From the product of step 3: Glyoxylate + L-Glutamate <=> 2-Oxoglutarate + Glycine. Glycine + 2-Oxoglutarate <=> Glyoxylate + L-Glutamate (R00372, EC 2.6.1.44, 2.6.1.-). Catalysed by alanine-glyoxylate transaminase / serine-glyoxylate transaminase / serine-pyruvate transaminase: HAP48_0013775, HAP48_0047760, HAP48_0047770; 2-aminoadipate transaminase: HAP48_0028825.
  Alternative to step 5: Glyoxylate => Glycine. L-Alanine + Glyoxylate <=> Pyruvate + Glycine (R00369, EC 2.6.1.44, 2.6.1.-). Catalysed by alanine-glyoxylate transaminase / serine-glyoxylate transaminase / serine-pyruvate transaminase: HAP48_0013775, HAP48_0047760, HAP48_0047770; 2-aminoadipate transaminase: HAP48_0028825.
6. Glycine <=> L-Serine. 5,10-Methylenetetrahydrofolate + Glycine + H2O <=> Tetrahydrofolate + L-Serine (R00945, EC 2.1.2.1). Catalysed by glycine hydroxymethyltransferase: HAP48_0005505, HAP48_0010135, HAP48_0039165, HAP48_0041380.
7. L-Serine + Glyoxylate <=> Hydroxypyruvate + Glycine (R00588, EC 2.6.1.45). Catalysed by alanine-glyoxylate transaminase / serine-glyoxylate transaminase / serine-pyruvate transaminase: HAP48_0013775, HAP48_0047760, HAP48_0047770.
8. Hydroxypyruvate <=> D-Glycerate. D-Glycerate + NAD+ <=> Hydroxypyruvate + NADH + H+ (R01388, EC 1.1.1.26, 1.1.1.81). Catalysed by glyoxylate reductase: HAP48_0016205; glyoxylate/hydroxypyruvate reductase: HAP48_0020835, HAP48_0033340. Alternatively: D-Glycerate + NADP+ <=> Hydroxypyruvate + NADPH + H+ (R01392, EC 1.1.1.79, 1.1.1.81). Catalysed by glyoxylate/hydroxypyruvate reductase: HAP48_0020835, HAP48_0033340.
9. D-Glycerate <=> 3-Phospho-D-glycerate. Reaction R01514. No gene is listed for this step.
10. From the product of step 7: Glycine <=> Ammonia. Glycine + Tetrahydrofolate + NAD+ <=> 5,10-Methylenetetrahydrofolate + Ammonia + CO2 + NADH + H+ (R01221, EC 1.4.1.27). Catalysed by glycine cleavage system P protein (glycine dehydrogenase): gcvP (HAP48_0046450); dihydrolipoyl dehydrogenase: lpdA (HAP48_0008200), lpdA (HAP48_0014150), lpdA (HAP48_0040045); glycine cleavage system T protein (aminomethyltransferase): gcvT (HAP48_0046440); glycine cleavage system H protein: gcvH (HAP48_0046445).

## Reaction sequence 12 (genes listed for only part of it)
1. L-Glutamate <=> L-Glutamyl-tRNA(Glu). tRNA(Glu) + L-Glutamate + ATP <=> L-Glutamyl-tRNA(Glu) + Diphosphate + AMP (R05578, EC 6.1.1.17). Catalysed by glutamyl-tRNA synthetase: gltX (HAP48_0040375).
2. L-Glutamyl-tRNA(Glu) <=> (S)-4-Amino-5-oxopentanoate. Reaction R04109. No gene is listed for this step.
3. (S)-4-Amino-5-oxopentanoate <=> 5-Aminolevulinate. 5-Aminolevulinate <=> (S)-4-Amino-5-oxopentanoate (R02272, EC 5.4.3.8). Catalysed by glutamate-1-semialdehyde 2,1-aminomutase: HAP48_0003100, HAP48_0005835, HAP48_0032850.
4. 5-Aminolevulinate <=> Porphobilinogen. 2 5-Aminolevulinate <=> Porphobilinogen + 2 H2O (R00036, EC 4.2.1.24). Catalysed by porphobilinogen synthase: hemB (HAP48_0041460).
5. Porphobilinogen <=> Hydroxymethylbilane. 4 Porphobilinogen + H2O <=> Hydroxymethylbilane + 4 Ammonia (R00084, EC 2.5.1.61). Catalysed by hydroxymethylbilane synthase: hemC (HAP48_0028640).
6. Hydroxymethylbilane <=> Uroporphyrinogen III. Hydroxymethylbilane <=> Uroporphyrinogen III + H2O (R03165, EC 4.2.1.75). Catalysed by uroporphyrinogen-III synthase: HAP48_0014900, HAP48_0047450.
7. Uroporphyrinogen III <=> Coproporphyrinogen III. Uroporphyrinogen III <=> Coproporphyrinogen III + 4 CO2 (R03197, EC 4.1.1.37). Catalysed by uroporphyrinogen decarboxylase: hemE (HAP48_0007225).
8. Coproporphyrinogen III <=> Protoporphyrinogen IX. Coproporphyrinogen III + Oxygen <=> Protoporphyrinogen IX + 2 CO2 + 2 H2O (R03220, EC 1.3.3.3). Catalysed by coproporphyrinogen III oxidase: hemF (HAP48_0006835). Alternatively: Coproporphyrinogen III + 2 S-Adenosyl-L-methionine <=> Protoporphyrinogen IX + 2 CO2 + 2 L-Methionine + 2 5'-Deoxyadenosine (R06895, EC 1.3.98.3). Catalysed by oxygen-independent coproporphyrinogen III oxidase: hemN (HAP48_0005705), hemN (HAP48_0010855), hemN (HAP48_0026335), HAP48_0026365.
9. Protoporphyrinogen IX => Protoporphyrin. Protoporphyrinogen IX + 3 Acceptor <=> Protoporphyrin + 3 Reduced acceptor (R12605, EC 1.3.99.-). Catalysed by protoporphyrinogen IX oxidase: hemJ (HAP48_0015335).
10. Protoporphyrin <=> Heme. Protoporphyrin + Fe2+ <=> Heme + 2 H+ (R00310, EC 4.98.1.1). Catalysed by protoporphyrin/coproporphyrin ferrochelatase: hemH (HAP48_0021075).

## Reaction sequence 13 (genes listed for only part of it)
1. GTP <=> 2,5-Diamino-6-(5-phospho-D-ribosylamino)pyrimidin-4(3H)-one. GTP + 4 H2O <=> Formate + 2,5-Diamino-6-(5-phospho-D-ribosylamino)pyrimidin-4(3H)-one + 2 Orthophosphate (R00425, EC 3.5.4.25). Catalysed by 3,4-dihydroxy 2-butanone 4-phosphate synthase / GTP cyclohydrolase II: ribB (HAP48_0028840).
2. 2,5-Diamino-6-(5-phospho-D-ribosylamino)pyrimidin-4(3H)-one <=> 5-Amino-6-(5'-phosphoribosylamino)uracil. 2,5-Diamino-6-(5-phospho-D-ribosylamino)pyrimidin-4(3H)-one + H2O <=> 5-Amino-6-(5'-phosphoribosylamino)uracil + Ammonia (R03459, EC 3.5.4.26). Catalysed by diaminohydroxyphosphoribosylaminopyrimidine deaminase / 5-amino-6-(5-phosphoribosylamino)uracil reductase: ribD (HAP48_0041370).
3. 5-Amino-6-(5'-phosphoribosylamino)uracil <=> 5-Amino-6-(5'-phospho-D-ribitylamino)uracil. 5-Amino-6-(5'-phospho-D-ribitylamino)uracil + NADP+ <=> 5-Amino-6-(5'-phosphoribosylamino)uracil + NADPH + H+ (R03458, EC 1.1.1.193). Catalysed by diaminohydroxyphosphoribosylaminopyrimidine deaminase / 5-amino-6-(5-phosphoribosylamino)uracil reductase: ribD.
4. 5-Amino-6-(5'-phospho-D-ribitylamino)uracil <=> 5-Amino-6-(1-D-ribitylamino)uracil. Reaction R07280. No gene is listed for this step.
5. New starting compound: D-Ribulose 5-phosphate <=> L-3,4-Dihydroxybutan-2-one 4-phosphate. D-Ribulose 5-phosphate <=> L-3,4-Dihydroxybutan-2-one 4-phosphate + Formate (R07281, EC 4.1.99.12). Catalysed by 3,4-dihydroxy 2-butanone 4-phosphate synthase / GTP cyclohydrolase II: ribB.
6. 5-Amino-6-(1-D-ribitylamino)uracil + L-3,4-Dihydroxybutan-2-one 4-phosphate <=> 6,7-Dimethyl-8-(D-ribityl)lumazine. 5-Amino-6-(1-D-ribitylamino)uracil + L-3,4-Dihydroxybutan-2-one 4-phosphate <=> 6,7-Dimethyl-8-(D-ribityl)lumazine + 2 H2O + Orthophosphate (R04457, EC 2.5.1.78). Catalysed by 6,7-dimethyl-8-ribityllumazine synthase: HAP48_0022430, ribH (HAP48_0041360).
7. 6,7-Dimethyl-8-(D-ribityl)lumazine <=> Riboflavin. 2 6,7-Dimethyl-8-(D-ribityl)lumazine <=> Riboflavin + 5-Amino-6-(1-D-ribitylamino)uracil (R00066, EC 2.5.1.9). Catalysed by riboflavin synthase: HAP48_0041365.
8. Riboflavin <=> FMN. ATP + Riboflavin <=> ADP + FMN (R00549, EC 2.7.1.26). Catalysed by riboflavin kinase / FMN adenylyltransferase: HAP48_0022290, HAP48_0033840.
9. FMN <=> FAD. ATP + FMN <=> Diphosphate + FAD (R00161, EC 2.7.7.2). Catalysed by riboflavin kinase / FMN adenylyltransferase: HAP48_0022290, HAP48_0033840.

## Reaction sequence 14 (genes listed for only part of it)
1. D-Glyceraldehyde 3-phosphate + Pyruvate <=> 1-Deoxy-D-xylulose 5-phosphate. Pyruvate + D-Glyceraldehyde 3-phosphate <=> 1-Deoxy-D-xylulose 5-phosphate + CO2 (R05636, EC 2.2.1.7). Catalysed by 1-deoxy-D-xylulose-5-phosphate synthase: dxs (HAP48_0028965).
2. 1-Deoxy-D-xylulose 5-phosphate <=> 2-C-Methyl-D-erythritol 4-phosphate. 2-C-Methyl-D-erythritol 4-phosphate + NADP+ <=> 1-Deoxy-D-xylulose 5-phosphate + NADPH + H+ (R05688, EC 1.1.1.267). Catalysed by 1-deoxy-D-xylulose-5-phosphate reductoisomerase: dxr (HAP48_0040425).
3. 2-C-Methyl-D-erythritol 4-phosphate <=> 4-(Cytidine 5'-diphospho)-2-C-methyl-D-erythritol. 2-C-Methyl-D-erythritol 4-phosphate + CTP <=> 4-(Cytidine 5'-diphospho)-2-C-methyl-D-erythritol + Diphosphate (R05633, EC 2.7.7.60). Catalysed by 2-C-methyl-D-erythritol 4-phosphate cytidylyltransferase / 2-C-methyl-D-erythritol 2,4-cyclodiphosphate synthase: HAP48_0037670.
4. 4-(Cytidine 5'-diphospho)-2-C-methyl-D-erythritol <=> 2-Phospho-4-(cytidine 5'-diphospho)-2-C-methyl-D-erythritol. 4-(Cytidine 5'-diphospho)-2-C-methyl-D-erythritol + ATP <=> 2-Phospho-4-(cytidine 5'-diphospho)-2-C-methyl-D-erythritol + ADP (R05634, EC 2.7.1.148). Catalysed by 4-diphosphocytidyl-2-C-methyl-D-erythritol kinase: HAP48_0006630.
5. 2-Phospho-4-(cytidine 5'-diphospho)-2-C-methyl-D-erythritol <=> 2-C-Methyl-D-erythritol 2,4-cyclodiphosphate. 2-Phospho-4-(cytidine 5'-diphospho)-2-C-methyl-D-erythritol <=> 2-C-Methyl-D-erythritol 2,4-cyclodiphosphate + CMP (R05637, EC 4.6.1.12). Catalysed by 2-C-methyl-D-erythritol 4-phosphate cytidylyltransferase / 2-C-methyl-D-erythritol 2,4-cyclodiphosphate synthase: HAP48_0037670.
6. 2-C-Methyl-D-erythritol 2,4-cyclodiphosphate <=> 1-Hydroxy-2-methyl-2-butenyl 4-diphosphate. 2-C-Methyl-D-erythritol 2,4-cyclodiphosphate + 2 Reduced ferredoxin <=> 1-Hydroxy-2-methyl-2-butenyl 4-diphosphate + H2O + 2 Oxidized ferredoxin (R08689, EC 1.17.7.1). Catalysed by (E)-4-hydroxy-3-methylbut-2-enyl-diphosphate synthase: ispG (HAP48_0017405). Alternatively: 1-Hydroxy-2-methyl-2-butenyl 4-diphosphate + H2O + Oxidized flavodoxin <=> 2-C-Methyl-D-erythritol 2,4-cyclodiphosphate + Reduced flavodoxin (R10859, EC 1.17.7.3). Catalysed by (E)-4-hydroxy-3-methylbut-2-enyl-diphosphate synthase: ispG.
7. 1-Hydroxy-2-methyl-2-butenyl 4-diphosphate <=> Isopentenyl diphosphate. 1-Hydroxy-2-methyl-2-butenyl 4-diphosphate + 2 Reduced ferredoxin + 2 H+ <=> Isopentenyl diphosphate + 2 Oxidized ferredoxin + H2O (R05884, EC 1.17.7.4). Catalysed by 4-hydroxy-3-methylbut-2-en-1-yl diphosphate reductase: ispH (HAP48_0020320), ispH (HAP48_0030935).
8. Isopentenyl diphosphate <=> Dimethylallyl diphosphate. Reaction R01123. No gene is listed for this step.

## Reaction sequence 15 (genes listed for only part of it)
1. L-Aspartate <=> 4-Phospho-L-aspartate. Reaction R00480 (HAP48_0017590, HAP48_0040115), as in step 1 of reaction sequence 6.
2. 4-Phospho-L-aspartate <=> L-Aspartate 4-semialdehyde. Reaction R02291 (HAP48_0014440, HAP48_0038810), as in step 2 of reaction sequence 6.
3. L-Aspartate 4-semialdehyde <=> (2S,4S)-4-Hydroxy-2,3,4,5-tetrahydrodipicolinate. L-Aspartate 4-semialdehyde + Pyruvate <=> (2S,4S)-4-Hydroxy-2,3,4,5-tetrahydrodipicolinate + H2O (R10147, EC 4.3.3.7). Catalysed by 4-hydroxy-tetrahydrodipicolinate synthase: dapA (HAP48_0003850), HAP48_0004695, HAP48_0022555, HAP48_0025405, HAP48_0037175, dapA (HAP48_0041620), HAP48_0043550.
4. (2S,4S)-4-Hydroxy-2,3,4,5-tetrahydrodipicolinate <=> 2,3,4,5-Tetrahydrodipicolinate. 2,3,4,5-Tetrahydrodipicolinate + NAD+ + H2O <=> (2S,4S)-4-Hydroxy-2,3,4,5-tetrahydrodipicolinate + NADH + H+ (R04198, EC 1.17.1.8). Catalysed by 4-hydroxy-tetrahydrodipicolinate reductase: dapB (HAP48_0015670). Alternatively: 2,3,4,5-Tetrahydrodipicolinate + NADP+ + H2O <=> (2S,4S)-4-Hydroxy-2,3,4,5-tetrahydrodipicolinate + NADPH + H+ (R04199, EC 1.17.1.8). Catalysed by 4-hydroxy-tetrahydrodipicolinate reductase: dapB.
5. 2,3,4,5-Tetrahydrodipicolinate <=> LL-2,6-Diaminoheptanedioate. Reaction R07613. No gene is listed for this step.
6. LL-2,6-Diaminoheptanedioate <=> meso-2,6-Diaminoheptanedioate (R02735, EC 5.1.1.7). Catalysed by diaminopimelate epimerase: dapF (HAP48_0014295).
7. meso-2,6-Diaminoheptanedioate <=> L-Lysine. meso-2,6-Diaminoheptanedioate <=> L-Lysine + CO2 (R00451, EC 4.1.1.20). Catalysed by diaminopimelate decarboxylase: lysA (HAP48_0010210).

## Reaction sequence 16 (genes listed for only part of it)
1. L-Glutamyl-tRNA(Glu) <=> (S)-4-Amino-5-oxopentanoate. Reaction R04109. No gene is listed for this step.
2. (S)-4-Amino-5-oxopentanoate <=> 5-Aminolevulinate. Reaction R02272 (HAP48_0003100, HAP48_0005835, HAP48_0032850), as in step 3 of reaction sequence 12.
3. 5-Aminolevulinate <=> Porphobilinogen. Reaction R00036 (hemB), as in step 4 of reaction sequence 12.
4. Porphobilinogen <=> Hydroxymethylbilane. Reaction R00084 (hemC), as in step 5 of reaction sequence 12.
5. Hydroxymethylbilane <=> Uroporphyrinogen III. Reaction R03165 (HAP48_0014900, HAP48_0047450), as in step 6 of reaction sequence 12.
6. Uroporphyrinogen III <=> Precorrin 2. 2 S-Adenosyl-L-methionine + Uroporphyrinogen III <=> 2 S-Adenosyl-L-homocysteine + Precorrin 2 (R03194, EC 2.1.1.107). Catalysed by uroporphyrin-III C-methyltransferase / precorrin-2 dehydrogenase / sirohydrochlorin ferrochelatase: cysG (HAP48_0020070); uroporphyrin-III C-methyltransferase: cobA (HAP48_0032405).
7. Precorrin 2 <=> Sirohydrochlorin. Precorrin 2 + NAD+ <=> Sirohydrochlorin + NADH + H+ (R03947, EC 1.3.1.76). Catalysed by uroporphyrin-III C-methyltransferase / precorrin-2 dehydrogenase / sirohydrochlorin ferrochelatase: cysG.

The pathway described above: Biosynthesis of secondary metabolites - Bradyrhizobium septentrionale
KEGG pathway bsep01110
Class: Pathway map
